Tyrosine metabolism in Acinetobacter baumannii Naval 21
Subsystem of AGORA2 Acinetobacter baumannii Naval 21, a genome-scale metabolic model of Acinetobacter baumannii Naval 21, version 2.01. It holds 9 reactions and 15 genes.

reaction | equation | compartment | EC | gene rule | PMID
5CM2HMUDI: 5 carboxymethyl 2 hydroxymuconate delta isomerase | 5-Carboxymethyl-2-hydroxymuconate ⇌ 5-Carboxy-2-oxohept-3-enedioate | cytosol | 5.3.3.10 | ACINNAV21_RS14355 | -
L_AROND: Arogenate dehydrogenase (NAD+) | L-Arogenate + NAD+ ⇌ CO2 + NADH + L-tyrosine | cytosol | 1.3.1.43 | 903923.3.722_23.peg | -
TYRTA: Tyrosine Transaminase | 2-Oxoglutarate + L-tyrosine ⇌ 3-(4-hydroxyphenyl)pyruvate + L-glutamate | cytosol | 2.6.1.1, 2.6.1.5, 2.6.1.57, 2.6.1.9 | 903923.3.1086_21.peg or 903923.3.1160_21.peg or 903923.3.180_21.peg or 903923.3.2217_21.peg or 903923.3.2846_21.peg or 903923.3.2861_21.peg or 903923.3.3589_16.peg or 903923.3.463_20.peg or 903923.3.742_21.peg or 903923.3.922_21.peg | -
34HPPOR: 4-Hydroxyphenylpyruvate:Oxygen Oxidoreductase | 3-(4-hydroxyphenyl)pyruvate + O2 → CO2 + homogentisate | cytosol | 1.13.11.27 | ACINNAV21_RS10355 | -
IOR3: indolepyruvate ferredoxin oxidoreductase (hydroxyphenylpyvurate) | 3-(4-hydroxyphenyl)pyruvate + CoA + Oxidized ferredoxin + H+ ⇌ CO2 + Reduced ferredoxin + 4-Hydroxyphenylacetyl-CoA | cytosol | 1.2.7.8 | - | -
PACCOAL2r: phenylacetate-CoA ligase (hydroxyphenylacetate) | 4-hydroxyphenylacetate + ATP + CoA ⇌ AMP + 4-Hydroxyphenylacetyl-CoA + Diphosphate | cytosol | 6.2.1.- | - | -
PPND: prephenate dehydrogenase | NAD+ + Prephenate → 3-(4-hydroxyphenyl)pyruvate + CO2 + NADH | cytosol | 1.3.1.12 | 903923.3.722_23.peg | -
PPND2: PrephenateNADP+ oxidoreductase(decarboxylating) | NADP+ + Prephenate → 3-(4-hydroxyphenyl)pyruvate + CO2 + NADPH | cytosol | 1.3.1.13 | ACINNAV21_RS08330 | -
TYROXDAc: Tyramine:Oxygen Oxidoreductase (Deaminating) (Flavin-Containing) (Cytosol) | H2O + O2 + Tyramine → (4-hydroxyphenyl)acetaldehyde + Hydrogen peroxide + Ammonium | cytosol | 1.4.3.21, 1.4.3.4, 1.4.9.2, 1.4.99.4 | ACINNAV21_RS13335 | -

Genes: ACINNAV21_RS10355, ACINNAV21_RS14355, 903923.3.722_23.peg, ACINNAV21_RS08330, ACINNAV21_RS13335, 903923.3.1086_21.peg, 903923.3.1160_21.peg, 903923.3.180_21.peg, 903923.3.2217_21.peg, 903923.3.2846_21.peg, 903923.3.2861_21.peg, 903923.3.3589_16.peg, 903923.3.463_20.peg, 903923.3.742_21.peg, 903923.3.922_21.peg